Propanoate metabolism in Saccharomyces cerevisiae S288C
Subsystem of The Consensus Genome-Scale Metabolic Model of Yeast (saranicolesousa/S4WC), a genome-scale metabolic model of Saccharomyces cerevisiae S288C. It holds 4 reactions and 3 genes.

1. 2-methylcitrate synthase (r_0028), EC 2.3.3.1
   H2O + oxaloacetate + propionyl-CoA => 2-methylcitrate + CoA + H+  (mitochondrion)
   Genes: CIT3 [YPR001W]
   Evidence: PMID 16332871
   KEGG R00931; MetaNetX MNXR101417

2. aconitase (r_0117), EC 4.2.1.79
   2-methylcitrate <=> (2S,3R)-3-hydroxybutane-1,2,3-tricarboxylic acid  (mitochondrion)
   Genes: PDH1 [YPR002W]
   Evidence: PMID 16332871
   MetaNetX MNXR95385

3. methylisocitrate lyase (r_0734), EC 4.1.3.30
   (2S,3R)-3-hydroxybutane-1,2,3-tricarboxylic acid => pyruvate + succinate  (mitochondrion)
   Genes: ICL2 [YPR006C]
   Evidence: PMID 16332871
   KEGG R00409; MetaNetX MNXR101415

4. methylglyoxal synthase (r_1936)
   dihydroxyacetone phosphate => methylglyoxal + phosphate  (cytoplasm)
   KEGG R01016; MetaNetX MNXR101551

Genes: CIT3, PDH1, ICL2